One subsystem of 480.345 (emmamglass/Bacterial_Pathogens_GENRE_Database), a genome-scale metabolic model of Moraxella catarrhalis: 5 reactions and 3 genes.
The model file names no subsystems; reactions are grouped by the subsystem or pathway that their identifiers have in BiGG, VMH, KEGG or MetaCyc, so a group may be only a fragment of its pathway.
Identifiers like mct:MCR_0464 are KEGG genes, often of other species, which seem to stand in for this genome's matching genes.

1. 6-Methylthiopurine 5'-Monophosphate Ribonucleotide:Diphosphate Phospho-D-Ribosyltransferase, EC 2.4.2.8
   6-Methylmercaptopurine + PRPP <-> 6-Methylthioinosine-5'-monophosphate + PPi + H+  (cytosol)
   Genes: mct:MCR_0464

2. 6-Thioinosine 5'-Monophosphate:Diphosphate Phospho-D-Ribosyltransferase, EC 2.4.2.8
   Mercaptopurine + PRPP <-> 6-Thioinosine 5'-monophosphate + PPi + H+  (cytosol)
   Genes: mct:MCR_0464

3. 6-thioinosine 5'-monophosphate:NAD+ oxidoreductase, EC 1.1.1.205
   H2O + NAD + 6-Thioinosine 5'-monophosphate <-> 6-Thioxanthine 5'-monophosphate + NADH + H+  (cytosol)
   Genes: mct:MCR_0491

4. 6-Thioxanthine 5'-Monophosphate:L-Glutamine Amido-Ligase (Amp-Forming), EC 6.3.5.2
   H2O + ATP + L-Glutamine + 6-Thioxanthine 5'-monophosphate <-> 6-Thioguanosine monophosphate + PPi + AMP + L-Glutamate + 3 H+  (cytosol)
   Genes: mct:MCR_0006

5. 6-Thioguanosine Monophosphate:Diphosphate Phospho-D-Ribosyltransferase, EC 2.4.2.8
   Thioguanine + PRPP <-> 6-Thioguanosine monophosphate + PPi + H+  (cytosol)
   Genes: mct:MCR_0464

Genes: mct:MCR_0464, mct:MCR_0491, mct:MCR_0006

Subsystem: Drug metabolism - other enzymes